output_orthofinder_from_HS (PaulineGHG/aucomana): glycolysis I (from glucose 6-phosphate)
Organism: an organism or community that the file does not name
12 reactions and 19 genes.

- 2-phospho-D-glycerate <-> H2O + phosphoenolpyruvate in the cytosol. phosphopyruvate hydratase, encoded by c3344.
- H+ + phosphoenolpyruvate + ADP -> pyruvate + ATP in the cytosol. pyruvate kinase I, encoded by (c2268) or (c2071).
- H2O + ATP + pyruvate <-> 2 H+ + phosphate + phosphoenolpyruvate + AMP in the cytosol. phosphoenolpyruvate synthase, encoded by c2098.
- 2-phospho-D-glycerate <-> 3-phospho-D-glycerate in the cytosol. 2,3-bisphosphoglycerate-dependent phosphoglycerate mutase, encoded by (c4438) or (c0831).
- 3-phospho-D-glycerate + ATP <-> 3-phospho-D-glyceroyl phosphate + ADP in the cytosol. phosphoglycerate kinase, encoded by c3504.
- D-glyceraldehyde 3-phosphate + phosphate + NAD+ <-> 3-phospho-D-glyceroyl phosphate + NADH + H+ in the cytosol. glyceraldehyde-3-phosphate dehydrogenase (phosphorylating), encoded by (c1843) or (c2184).
- 2-phospho-D-glycerate <-> 3-phospho-D-glycerate in the cytosol. 2,3-bisphosphoglycerate-dependent phosphoglycerate mutase, encoded by (c4438) or (c0831).
- D-glucopyranose 6-phosphate <-> β-D-fructofuranose 6-phosphate in the cytosol. glucose-6-phosphate isomerase, encoded by c4991.
- ATP + β-D-fructofuranose 6-phosphate -> H+ + ADP + β-D-fructose 1,6-bisphosphate in the cytosol. 6-phosphofructokinase, encoded by (c4867) or (c2121).
- β-D-fructose 1,6-bisphosphate <-> glycerone phosphate + D-glyceraldehyde 3-phosphate in the cytosol. fructose-bisphosphate aldolase, class II family, encoded by (c3503) or (c2623) or (c2177).
- D-glyceraldehyde 3-phosphate <-> glycerone phosphate in the cytosol. triosephosphate isomerase, encoded by c4871.
- β-D-fructose 1,6-bisphosphate + H2O -> phosphate + β-D-fructofuranose 6-phosphate in the cytosol. fructose-1,6-bisphosphatase, encoded by (c0843) or (c5329) or (c4877).